Burkholderia cepacia R1808 (ModelSEED/ProjectNotebooks): Phenylalanine, tyrosine and tryptophan biosynthesis
Organism: Burkholderia cepacia
19 reactions and 24 genes.
The model file names no subsystems; reactions are grouped by the subsystem or pathway that their identifiers have in BiGG, VMH, KEGG or MetaCyc, so a group may be only a fragment of its pathway.

1. Shikimate:NADP+ 5-oxidoreductase, EC 1.1.1.25, 1.1.1.282
   Shikimate + NADP ⇌ NADPH + H+ + 3-Dehydroshikimate  (cytosol)
   Genes: peg_3698 or peg_3211 or peg_2051

2. ATP:shikimate 3-phosphotransferase, EC 2.7.1.71
   Shikimate + ATP ⇌ 3-phosphoshikimate + ADP  (cytosol)
   Genes: peg_5210

3. Phosphoenolpyruvate:3-phosphoshikimate, EC 2.5.1.19
   3-phosphoshikimate + Phosphoenolpyruvate ⇌ 5-O--1-Carboxyvinyl-3-phosphoshikimate + H+ + Phosphate  (cytosol)
   Genes: peg_2566 or peg_3053

4. 5-O-(1-Carboxyvinyl)-3-phosphoshikimate phosphate-lyase, EC 4.2.3.5
   5-O--1-Carboxyvinyl-3-phosphoshikimate → H+ + Phosphate + Chorismate  (cytosol)
   Genes: peg_4135

5. Chorismate pyruvate-lyase (amino-accepting), EC 4.1.3.27
   NH3 + Chorismate → H2O + H+ + Anthranilate + Pyruvate  (cytosol)
   Genes: peg_3455 and peg_3456

6. N-(5-Phospho-D-ribosyl)anthranilate:pyrophosphate, EC 2.4.2.18
   PRPP + Anthranilate → PPi + N-5-phosphoribosyl-anthranilate  (cytosol)
   Genes: peg_3457

7. N-(5-Phospho-beta-D-ribosyl)anthranilate ketol-isomerase, EC 5.3.1.24
   N-5-phosphoribosyl-anthranilate ⇌ 1-(2-carboxyphenylamino)-1-deoxyribulose 5-phosphate  (cytosol)
   Genes: peg_1845

8. 1-(2-Carboxyphenylamino)-1-deoxy-D-ribulose-5-phosphate, EC 4.1.1.48
   1-(2-carboxyphenylamino)-1-deoxyribulose 5-phosphate + H+ → Indoleglycerol phosphate + H2O + CO2  (cytosol)
   Genes: peg_3458

9. (1S,2R)-1-C-(indol-3-yl)glycerol 3-phosphate, EC 4.1.2.8, 4.2.1.20
   Indoleglycerol phosphate ⇌ Glyceraldehyde3-phosphate + indol  (cytosol)
   Genes: peg_1844 and peg_1842

10. L-Serine hydro-lyase (adding indoleglycerol-phosphate), EC 4.2.1.122, 4.2.1.20
   indol + L-Serine ⇌ H2O + L-Tryptophan  (cytosol)
   Genes: peg_1844 and peg_1842

11. Chorismate pyruvate-lyase (amino-accepting), EC 4.1.3.27
   Chorismate + L-Glutamine → L-Glutamate + H+ + Anthranilate + Pyruvate  (cytosol)
   Genes: peg_3455 and peg_3456

12. Chorismate pyruvatemutase, EC 5.4.99.5
   Chorismate → Prephenate  (cytosol)
   Genes: peg_2568 or peg_2605

13. Prephenate hydro-lyase (decarboxylating), EC 4.2.1.51, 4.2.1.91
   H+ + Prephenate → H2O + Phenylpyruvate + CO2  (cytosol)
   Genes: peg_3909 or peg_2568

14. Prephenate:NAD+ oxidoreductase(decarboxylating), EC 1.3.1.12
   NAD + Prephenate → NADH + p-hydroxyphenylpyruvate + CO2  (cytosol)
   Genes: peg_2567

15. Prephenate:NADP+ oxidoreductase(decarboxylating), EC 1.3.1.13
   NADP + Prephenate → NADPH + p-hydroxyphenylpyruvate + CO2  (cytosol)
   Genes: peg_2567

16. L-Aspartate:2-oxoglutarate aminotransferase, EC 2.6.1.57, 2.6.1.78
   Oxaloacetate + Pretyrosine ⇌ L-Aspartate + Prephenate  (cytosol)
   Genes: peg_3055

17. Phosphoenolpyruvate:D-erythrose-4-phosphate, EC 2.5.1.54, 4.1.2.15
   H2O + D-Erythrose4-phosphate + Phosphoenolpyruvate → H+ + Phosphate + DAHP  (cytosol)
   Genes: peg_1884 or peg_4595 or peg_2568

18. 2-Dehydro-3-deoxy-D-arabino-heptonate 7-phosphate phosphate-lyase, EC 4.2.3.4
   DAHP → 5-Dehydroquinate + H+ + Phosphate  (cytosol)
   Genes: peg_5211

19. 3-Dehydroquinate hydro-lyase, EC 4.2.1.10
   5-Dehydroquinate → H2O + 3-Dehydroshikimate  (cytosol)
   Genes: peg_3692 or peg_2050